A KEGG organism pathway
Organism: Saccharolobus sp. A20 (Prokaryotes > Archaea > Thermoproteota > Saccharolobus)
Derived from the reference map by orthology, which does not show that the pathway is active here.

Reaction sequence 1:
Step 1: Oxaloacetate + Acetyl-CoA => Citrate. Citrate + CoA <=> Acetyl-CoA + H2O + Oxaloacetate (R00351, EC 2.3.3.1). Catalysed by citrate synthase: BFU36_09420.
Step 2: Citrate => Isocitrate. Citrate <=> cis-Aconitate + H2O (R01325, EC 4.2.1.3). Catalysed by aconitate hydratase: BFU36_01060. Then: Isocitrate <=> cis-Aconitate + H2O (R01900, EC 4.2.1.3). Catalysed by aconitate hydratase: BFU36_01060. Alternatively: Citrate <=> Isocitrate (R01324, EC 4.2.1.3). Catalysed by aconitate hydratase: BFU36_01060.
Step 3: Isocitrate => 2-Oxoglutarate. Isocitrate + NADP+ <=> Oxalosuccinate + NADPH + H+ (R01899, EC 1.1.1.42). Catalysed by isocitrate dehydrogenase: BFU36_09635. Then: Oxalosuccinate <=> 2-Oxoglutarate + CO2 (R00268, EC 1.1.1.42). Catalysed by isocitrate dehydrogenase: BFU36_09635. Alternatively: Isocitrate + NADP+ <=> 2-Oxoglutarate + CO2 + NADPH + H+ (R00267, EC 1.1.1.42). Catalysed by isocitrate dehydrogenase: BFU36_09635.

Reaction sequence 2:
Step 1: L-2-Aminoadipate => LysW-gamma-L-alpha-aminoadipate. L-2-Aminoadipate + alpha-Aminoadipate carrier protein LysW + ATP <=> LysW-gamma-L-alpha-aminoadipate + ADP + Orthophosphate (R09775, EC 6.3.2.43). Catalysed by [lysine-biosynthesis-protein LysW]---L-2-aminoadipate ligase: BFU36_05140.
Step 2: LysW-gamma-L-alpha-aminoadipate => LysW-gamma-L-alpha-aminoadipyl 6-phosphate. LysW-gamma-L-alpha-aminoadipate + ATP <=> LysW-gamma-L-alpha-aminoadipyl 6-phosphate + ADP (R09776, EC 2.7.2.17). Catalysed by [amino group carrier protein]-L-2-aminoadipate/L-glutamate 6-kinase: BFU36_05155.
Step 3: LysW-gamma-L-alpha-aminoadipyl 6-phosphate => LysW-gamma-L-alpha-aminoadipate 6-semialdehyde. LysW-gamma-L-alpha-aminoadipyl 6-phosphate + NADPH + H+ <=> LysW-gamma-L-alpha-aminoadipate 6-semialdehyde + NADP+ + Orthophosphate (R09777, EC 1.2.1.103). Catalysed by [amino group carrier protein]-6-phospho-L-2-aminoadipate/5-phospho-L-glutamate reductase: BFU36_05160.
Step 4: LysW-gamma-L-alpha-aminoadipate 6-semialdehyde => LysW-gamma-L-lysine. LysW-gamma-L-alpha-aminoadipate 6-semialdehyde + L-Glutamate <=> LysW-gamma-L-lysine + 2-Oxoglutarate (R09778, EC 2.6.1.118). Catalysed by [amino-group carrier protein]-gamma-(L-lysyl/L-ornithyl)-L-glutamate aminotransferase: BFU36_05135.
Step 5: LysW-gamma-L-lysine => L-Lysine. LysW-gamma-L-lysine + H2O <=> L-Lysine + alpha-Aminoadipate carrier protein LysW (R09779, EC 3.5.1.130). Catalysed by [amino group carrier protein]-lysine/ornithine hydrolase: BFU36_05130.

Reaction sequence 3:
Step 1: L-Glutamate => LysW-L-glutamate. L-Glutamate + alpha-Aminoadipate carrier protein LysW + ATP <=> LysW-L-glutamate + ADP + Orthophosphate (R10929, EC 6.3.2.60). Catalysed by glutamate---[amino group carrier protein] ligase: BFU36_02820.
Step 2: LysW-L-glutamate => LysW-L-glutamyl 5-phosphate. LysW-L-glutamate + ATP <=> LysW-L-glutamyl 5-phosphate + ADP (R10930, EC 2.7.2.19). Catalysed by [amino group carrier protein]-L-2-aminoadipate/L-glutamate 6-kinase: BFU36_05155.
Step 3: LysW-L-glutamyl 5-phosphate => LysW-L-glutamate 5-semialdehyde. LysW-L-glutamyl 5-phosphate + NADPH + H+ <=> LysW-L-glutamate 5-semialdehyde + NADP+ + Orthophosphate (R10931, EC 1.2.1.106). Catalysed by [amino group carrier protein]-6-phospho-L-2-aminoadipate/5-phospho-L-glutamate reductase: BFU36_05160.
Step 4: LysW-L-glutamate 5-semialdehyde => LysW-L-ornithine. LysW-L-glutamate 5-semialdehyde + L-Glutamate <=> LysW-L-ornithine + 2-Oxoglutarate (R10932, EC 2.6.1.-). Catalysed by [amino-group carrier protein]-gamma-(L-lysyl/L-ornithyl)-L-glutamate aminotransferase: BFU36_05135.
Step 5: LysW-L-ornithine => L-Ornithine. LysW-L-ornithine + H2O <=> L-Ornithine + alpha-Aminoadipate carrier protein LysW (R10933, EC 3.5.1.132). Catalysed by [amino group carrier protein]-lysine/ornithine hydrolase: BFU36_05130.

Reaction sequence 4:
Step 1: 3-Methyl-2-oxobutanoic acid + Acetyl-CoA => alpha-Isopropylmalate. alpha-Isopropylmalate + CoA <=> Acetyl-CoA + 3-Methyl-2-oxobutanoic acid + H2O (R01213, EC 2.3.3.13). Catalysed by 2-isopropylmalate synthase: BFU36_01530, BFU36_05240.
Step 2: alpha-Isopropylmalate => (2R,3S)-3-Isopropylmalate. alpha-Isopropylmalate <=> 2-Isopropylmaleate + H2O (R03968, EC 4.2.1.33). Catalysed by 3-isopropylmalate/(R)-2-methylmalate dehydratase large subunit: BFU36_11060, BFU36_12510; 3-isopropylmalate/(R)-2-methylmalate dehydratase small subunit: BFU36_11065, leuD (BFU36_12505). Then: (2R,3S)-3-Isopropylmalate <=> 2-Isopropylmaleate + H2O (R04001, EC 4.2.1.33). Catalysed by 3-isopropylmalate/(R)-2-methylmalate dehydratase large subunit: BFU36_11060, BFU36_12510; 3-isopropylmalate/(R)-2-methylmalate dehydratase small subunit: BFU36_11065, leuD.
Step 3: (2R,3S)-3-Isopropylmalate => 4-Methyl-2-oxopentanoate. (2R,3S)-3-Isopropylmalate + NAD+ <=> (2S)-2-Isopropyl-3-oxosuccinate + NADH + H+ (R04426, EC 1.1.1.85). Catalysed by 3-isopropylmalate dehydrogenase: BFU36_02450. Then: 4-Methyl-2-oxopentanoate + CO2 <=> (2S)-2-Isopropyl-3-oxosuccinate (R01652). Non-enzymatic.

Reaction sequence 5 (genes listed for only part of it):
Step 1: Pyruvate => (S)-2-Acetolactate. (S)-2-Acetolactate + CO2 <=> 2 Pyruvate (R00226, EC 2.2.1.6). Catalysed by acetolactate synthase I/II/III large subunit: BFU36_03125, BFU36_06020, BFU36_07125.
Step 2: (S)-2-Acetolactate <=> 3-Hydroxy-3-methyl-2-oxobutanoic acid (R05071, EC 1.1.1.86). Catalysed by ketol-acid reductoisomerase: BFU36_03135, BFU36_12285.
Step 3: 3-Hydroxy-3-methyl-2-oxobutanoic acid => (R)-2,3-Dihydroxy-3-methylbutanoate. (R)-2,3-Dihydroxy-3-methylbutanoate + NADP+ <=> 3-Hydroxy-3-methyl-2-oxobutanoic acid + NADPH + H+ (R04440, EC 1.1.1.86). Catalysed by ketol-acid reductoisomerase: BFU36_03135, BFU36_12285.
* Alternative to steps 2-3: (S)-2-Acetolactate => (R)-2,3-Dihydroxy-3-methylbutanoate. (R)-2,3-Dihydroxy-3-methylbutanoate + NADP+ <=> (S)-2-Acetolactate + NADPH + H+ (R04439, EC 1.1.1.86). Catalysed by ketol-acid reductoisomerase: BFU36_03135, BFU36_12285.
Step 4: (R)-2,3-Dihydroxy-3-methylbutanoate => 3-Methyl-2-oxobutanoic acid. (R)-2,3-Dihydroxy-3-methylbutanoate <=> 3-Methyl-2-oxobutanoic acid + H2O (R04441, EC 4.2.1.9). Catalysed by dihydroxy-acid dehydratase: BFU36_07775.
Step 5: 3-Methyl-2-oxobutanoic acid <=> L-Valine. Reaction R01214. No gene is listed for this step.
Step 6: New starting compound: 2-Oxobutanoate => (S)-2-Aceto-2-hydroxybutanoate. Pyruvate + 2-Oxobutanoate <=> (S)-2-Aceto-2-hydroxybutanoate + CO2 (R08648, EC 2.2.1.6). Catalysed by acetolactate synthase I/II/III large subunit: BFU36_03125, BFU36_06020, BFU36_07125.
Step 7: (S)-2-Aceto-2-hydroxybutanoate <=> (R)-3-Hydroxy-3-methyl-2-oxopentanoate (R05069, EC 1.1.1.86). Catalysed by ketol-acid reductoisomerase: BFU36_03135, BFU36_12285.
Step 8: (R)-3-Hydroxy-3-methyl-2-oxopentanoate => (R)-2,3-Dihydroxy-3-methylpentanoate. (R)-2,3-Dihydroxy-3-methylpentanoate + NADP+ <=> (R)-3-Hydroxy-3-methyl-2-oxopentanoate + NADPH + H+ (R05068, EC 1.1.1.86). Catalysed by ketol-acid reductoisomerase: BFU36_03135, BFU36_12285.
Step 9: (R)-2,3-Dihydroxy-3-methylpentanoate => (S)-3-Methyl-2-oxopentanoic acid. (R)-2,3-Dihydroxy-3-methylpentanoate <=> (S)-3-Methyl-2-oxopentanoic acid + H2O (R05070, EC 4.2.1.9). Catalysed by dihydroxy-acid dehydratase: BFU36_07775.
Step 10: (S)-3-Methyl-2-oxopentanoic acid <=> L-Isoleucine. Reaction R02199. No gene is listed for this step.

Reaction sequence 6 (genes listed for only part of it):
Step 1: Pyruvate => (R)-2-Methylmalate. Reaction R07399. No gene is listed for this step.
Step 2: (R)-2-Methylmalate => 2-Methylmaleate. (R)-2-Methylmalate <=> 2-Methylmaleate + H2O (R03896, EC 4.2.1.35). Catalysed by 3-isopropylmalate/(R)-2-methylmalate dehydratase large subunit: BFU36_11060, BFU36_12510; 3-isopropylmalate/(R)-2-methylmalate dehydratase small subunit: BFU36_11065, leuD.
Step 3: 2-Methylmaleate => D-erythro-3-Methylmalate. 2-Methylmaleate + H2O <=> D-erythro-3-Methylmalate (R03898, EC 4.2.1.35). Catalysed by 3-isopropylmalate/(R)-2-methylmalate dehydratase large subunit: BFU36_11060, BFU36_12510; 3-isopropylmalate/(R)-2-methylmalate dehydratase small subunit: BFU36_11065, leuD.
Step 4: D-erythro-3-Methylmalate => 2-Oxobutanoate. 2-Oxobutanoate + CO2 + NADH + H+ <=> D-erythro-3-Methylmalate + NAD+ (R00994, EC 1.1.1.85). Catalysed by 3-isopropylmalate dehydrogenase: BFU36_02450.

Further reactions:
* L-Aspartate => 4-Phospho-L-aspartate. ATP + L-Aspartate <=> ADP + 4-Phospho-L-aspartate (R00480, EC 2.7.2.4). Catalysed by aspartate kinase: BFU36_01860.
* 4-Phospho-L-aspartate => L-Aspartate 4-semialdehyde. L-Aspartate 4-semialdehyde + Orthophosphate + NADP+ <=> 4-Phospho-L-aspartate + NADPH + H+ (R02291, EC 1.2.1.11). Catalysed by aspartate-semialdehyde dehydrogenase: BFU36_01855.
* Links 2-Oxoglutarate + L-Phenylalanine and L-Glutamate + Phenylpyruvate. L-Phenylalanine + 2-Oxoglutarate <=> Phenylpyruvate + L-Glutamate (R00694, EC 2.6.1.1). Catalysed by aspartate aminotransferase: BFU36_01935.
* Links 2-Oxoglutarate + L-Tyrosine and L-Glutamate + 3-(4-Hydroxyphenyl)pyruvate. L-Tyrosine + 2-Oxoglutarate <=> 3-(4-Hydroxyphenyl)pyruvate + L-Glutamate (R00734, EC 2.6.1.1). Catalysed by aspartate aminotransferase: BFU36_01935.
* 2-Oxoglutarate => Succinyl-CoA. 2 Reduced ferredoxin + Succinyl-CoA + CO2 + 2 H+ <=> 2 Oxidized ferredoxin + 2-Oxoglutarate + CoA (R01197, EC 1.2.7.11, 1.2.7.3). Catalysed by 2-oxoglutarate/2-oxoacid ferredoxin oxidoreductase subunit alpha: BFU36_11130; 2-oxoglutarate/2-oxoacid ferredoxin oxidoreductase subunit beta: BFU36_11135.
* 2-Oxoglutarate => Succinyl-CoA. 2-Oxoglutarate + CoA + NAD+ <=> Succinyl-CoA + CO2 + NADH + H+ (R08549, EC 1.2.1.105). Catalysed by dihydrolipoyl dehydrogenase: BFU36_00940, BFU36_09505, BFU36_11465, BFU36_12325.
* 2-Oxoadipate => Glutaryl-CoA. 2-Oxoadipate + CoA + NAD+ <=> Glutaryl-CoA + CO2 + NADH + H+ (R01933, EC 1.2.1.-). Catalysed by dihydrolipoyl dehydrogenase: BFU36_00940, BFU36_09505, BFU36_11465, BFU36_12325.
* 2-Oxoadipate <=> L-2-Aminoadipate. L-2-Aminoadipate + 2-Oxoglutarate <=> 2-Oxoadipate + L-Glutamate (R01939, EC 2.6.1.39). Catalysed by 2-aminoadipate transaminase: BFU36_05330.
* Pyruvate => Acetyl-CoA. Pyruvate + CoA + NAD+ <=> Acetyl-CoA + CO2 + NADH + H+ (R00209, EC 1.2.1.104). Catalysed by dihydrolipoyl dehydrogenase: BFU36_00940, BFU36_09505, BFU36_11465, BFU36_12325; pyruvate dehydrogenase E2 component (dihydrolipoyllysine-residue acetyltransferase): BFU36_12305.
* Pyruvate => Acetyl-CoA. 2 Reduced ferredoxin + Acetyl-CoA + CO2 + 2 H+ <=> 2 Oxidized ferredoxin + Pyruvate + CoA (R01196, EC 1.2.7.1, 1.2.7.11). Catalysed by pyruvate ferredoxin oxidoreductase alpha subunit: BFU36_00695, BFU36_06385; pyruvate ferredoxin oxidoreductase beta subunit: BFU36_00700, BFU36_06380; pyruvate ferredoxin oxidoreductase delta subunit: BFU36_00690, BFU36_06390; pyruvate ferredoxin oxidoreductase gamma subunit: BFU36_06395; 2-oxoglutarate/2-oxoacid ferredoxin oxidoreductase subunit alpha: BFU36_11130; 2-oxoglutarate/2-oxoacid ferredoxin oxidoreductase subunit beta: BFU36_11135.
* 3-Methyl-2-oxobutanoic acid => 2-Methylpropanoyl-CoA. 3-Methyl-2-oxobutanoic acid + CoA + NAD+ <=> 2-Methylpropanoyl-CoA + CO2 + NADH + H+ (R01210, EC 1.2.1.25). Catalysed by dihydrolipoyl dehydrogenase: BFU36_00940, BFU36_09505, BFU36_11465, BFU36_12325.
* 2-Oxobutanoate => Propanoyl-CoA. 2 Oxidized ferredoxin + 2-Oxobutanoate + CoA <=> 2 Reduced ferredoxin + Propanoyl-CoA + CO2 + 2 H+ (R01199, EC 1.2.7.1). Catalysed by pyruvate ferredoxin oxidoreductase alpha subunit: BFU36_00695, BFU36_06385; pyruvate ferredoxin oxidoreductase beta subunit: BFU36_00700, BFU36_06380; pyruvate ferredoxin oxidoreductase delta subunit: BFU36_00690, BFU36_06390; pyruvate ferredoxin oxidoreductase gamma subunit: BFU36_06395.
* (S)-3-Methyl-2-oxopentanoic acid => (S)-2-Methylbutanoyl-CoA. (S)-3-Methyl-2-oxopentanoic acid + CoA + NAD+ <=> (S)-2-Methylbutanoyl-CoA + CO2 + NADH + H+ (R03171, EC 1.2.1.25). Catalysed by dihydrolipoyl dehydrogenase: BFU36_00940, BFU36_09505, BFU36_11465, BFU36_12325.
* Oxaloacetate <=> L-Aspartate. L-Aspartate + 2-Oxoglutarate <=> Oxaloacetate + L-Glutamate (R00355, EC 2.6.1.1). Catalysed by aspartate aminotransferase: BFU36_01935.
* alpha-Isopropylmalate => (2R,3S)-3-Isopropylmalate. (2R,3S)-3-Isopropylmalate <=> alpha-Isopropylmalate (R10170, EC 4.2.1.33). Catalysed by 3-isopropylmalate/(R)-2-methylmalate dehydratase large subunit: BFU36_11060, BFU36_12510; 3-isopropylmalate/(R)-2-methylmalate dehydratase small subunit: BFU36_11065, leuD.
* (2R,3S)-3-Isopropylmalate => 4-Methyl-2-oxopentanoate. (2R,3S)-3-Isopropylmalate + NAD+ <=> 4-Methyl-2-oxopentanoate + CO2 + NADH + H+ (R10052, EC 1.1.1.85). Catalysed by 3-isopropylmalate dehydrogenase: BFU36_02450.
* 4-Methyl-2-oxopentanoate => 3-Methylbutanoyl-CoA. 4-Methyl-2-oxopentanoate + CoA + NAD+ <=> 3-Methylbutanoyl-CoA + CO2 + NADH + H+ (R01651, EC 1.2.1.25). Catalysed by dihydrolipoyl dehydrogenase: BFU36_00940, BFU36_09505, BFU36_11465, BFU36_12325.
* L-Alanine <=> Pyruvate. L-Alanine + Glyoxylate <=> Pyruvate + Glycine (R00369, EC 2.6.1.-). Catalysed by 2-aminoadipate transaminase: BFU36_05330.
* 2-(2'-Methylthio)ethylmalic acid <=> 3-(2'-Methylthio)ethylmalic acid (R08620, EC 4.2.1.170). Catalysed by 3-isopropylmalate/(R)-2-methylmalate dehydratase large subunit: BFU36_11060, BFU36_12510.
* 2-(3'-Methylthio)propylmalic acid <=> 3-(3'-Methylthio)propylmalic acid (R08624, EC 4.2.1.170). Catalysed by 3-isopropylmalate/(R)-2-methylmalate dehydratase large subunit: BFU36_11060, BFU36_12510.
* 2-(4'-Methylthio)butylmalic acid <=> 3-(4'-Methylthio)butylmalic acid (R08628, EC 4.2.1.170). Catalysed by 3-isopropylmalate/(R)-2-methylmalate dehydratase large subunit: BFU36_11060, BFU36_12510.
* 2-(5'-Methylthio)pentylmalic acid <=> 3-(5'-Methylthio)pentylmalic acid (R08634, EC 4.2.1.170). Catalysed by 3-isopropylmalate/(R)-2-methylmalate dehydratase large subunit: BFU36_11060, BFU36_12510.
* 2-(6'-Methylthio)hexylmalic acid <=> 3-(6'-Methylthio)hexylmalic acid (R08641, EC 4.2.1.170). Catalysed by 3-isopropylmalate/(R)-2-methylmalate dehydratase large subunit: BFU36_11060, BFU36_12510.
* 2-(7'-Methylthio)heptylmalic acid <=> 3-(7'-Methylthio)heptylmalic acid (R08645, EC 4.2.1.170). Catalysed by 3-isopropylmalate/(R)-2-methylmalate dehydratase large subunit: BFU36_11060, BFU36_12510.

Name of this pathway: 2-Oxocarboxylic acid metabolism - Saccharolobus sp. A20
KEGG pathway sula01210
Class: Pathway map

Modules complete in this genome:
* Lysine biosynthesis, mediated by LysW, 2-aminoadipate => lysine (M00031)
* Citrate cycle, first carbon oxidation, oxaloacetate => 2-oxoglutarate (M00010)
* Citrate cycle, second carbon oxidation, 2-oxoglutarate => oxaloacetate (M00011)
* Ornithine biosynthesis, mediated by LysW, glutamate => ornithine (M00763)
* Leucine biosynthesis, 2-oxoisovalerate => 2-oxoisocaproate (M00432)
* Pyruvate oxidation, pyruvate => acetyl-CoA (M00307)
